Lactobacillus plantarum strain XJ25 (Tjmoutinho/Lactobacillus): Pantothenate and CoA biosynthesis
Organism: Lactiplantibacillus plantarum
11 reactions and 8 genes.
The model file names no subsystems; reactions are grouped by the subsystem or pathway that their identifiers have in BiGG, VMH, KEGG or MetaCyc, so a group may be only a fragment of its pathway.

- ATP + PAN <=> ADP + H+ + 4-phosphopantothenate in the cytosol. ATP:pantothenate 4'-phosphotransferase (EC 2.7.1.33), encoded by 1590_._290_._peg_._1624 or 1590_._290_._peg_._1624.
- CTP + L-Cysteine + 4-phosphopantothenate => PPi + CMP + 2 H+ + (R)-4'-Phosphopantothenoyl-L-cysteine in the cytosol. (R)-4'-Phosphopantothenate:L-cysteine ligase (EC 6.3.2.5), encoded by 1590_._290_._peg_._1127.
- ATP + N-Pantothenoylcysteine <=> ADP + H+ + (R)-4'-Phosphopantothenoyl-L-cysteine in the cytosol. ATP:pantothenate 4'-phosphotransferase (EC 2.7.1.33), encoded by 1590_._290_._peg_._1624.
- H+ + (R)-4'-Phosphopantothenoyl-L-cysteine => CO2 + Phosphopantetheine in the cytosol. N-[(R)-4'-Phosphopantothenoyl]-L-cysteine carboxy-lyase (EC 4.1.1.36), encoded by 1590_._290_._peg_._1127 and 1590_._290_._peg_._1127.
- ATP + Phosphopantetheine <=> PPi + Dephospho-CoA in the cytosol. ATP:pantetheine-4'-phosphate adenylyltransferase (EC 2.7.7.3), encoded by 1590_._290_._peg_._2260.
- ATP + Dephospho-CoA => ADP + CoA + H+ in the cytosol. ATP:dephospho-CoA 3'-phosphotransferase (EC 2.7.1.24), encoded by 1590_._290_._peg_._1036.
- ATP + Pantetheine <=> ADP + H+ + Phosphopantetheine in the cytosol. ATP:pantothenate 4'-phosphotransferase (EC 2.7.1.33, 2.7.1.34), encoded by 1590_._290_._peg_._1624.
- ATP + L-Cysteine + 4-phosphopantothenate => PPi + AMP + 2 H+ + (R)-4'-Phosphopantothenoyl-L-cysteine in the cytosol. (R)-4'-Phosphopantothenate:L-cysteine ligase (EC 6.3.2.5, 6.3.2.51), encoded by 1590_._290_._peg_._1127.
- NADP + Pantoate <=> NADPH + H+ + 2-Dehydropantoate in the cytosol. (R)-Pantoate:NADP+ 2-oxidoreductase (EC 1.1.1.169), encoded by (1590_._290_._peg_._2385 or 1590_._290_._peg_._2945 or 1590_._290_._peg_._359) or (1590_._290_._peg_._2385 or 1590_._290_._peg_._2945 or 1590_._290_._peg_._359).
- H2O + 3-Methyl-2-oxobutanoate + 5-10-Methylenetetrahydrofolate <=> Tetrahydrofolate + 2-Dehydropantoate in the cytosol. 5,10-Methylenetetrahydrofolate:3-methyl-2-oxobutanoate hydroxymethyltransferase (EC 2.1.2.11), encoded by 1590_._290_._peg_._2885.
- CoA + apo-ACP => Adenosine 3-5-bisphosphate + ACP in the cytosol. CoA:apo-[acyl-carrier-protein] pantetheinephosphotransferase (EC 2.7.8.-, 2.7.8.7), no gene assigned.

Genes: 1590_._290_._peg_._1127, 1590_._290_._peg_._1036, 1590_._290_._peg_._2260, 1590_._290_._peg_._1624, 1590_._290_._peg_._2385, 1590_._290_._peg_._2945, 1590_._290_._peg_._359, 1590_._290_._peg_._2885